# Cyanoamino acid metabolism - Burkholderia pseudomallei 668
KEGG pathway bpd00460
Organism: Burkholderia pseudomallei 668 (Prokaryotes > Bacteria > Betaproteobacteria > Burkholderia)
Genes are placed on KEGG's reference pathway by orthology. The organism may not use every step.
Class: Metabolism > Metabolism of other amino acids

[Reactions]
L-Asparagine => L-Aspartate. L-Asparagine + H2O <=> L-Aspartate + Ammonia (R00485, EC 3.5.1.1). Catalysed by L-asparaginase: BURPS668_2265; L-asparaginase / beta-aspartyl-peptidase: BURPS668_A1856.
3-Cyano-L-alanine => gamma-Glutamyl-beta-cyanoalanine. 3-Cyano-L-alanine + L-Glutamate <=> gamma-Glutamyl-beta-cyanoalanine + H2O (R03970, EC 2.3.2.2). Catalysed by gamma-glutamyltranspeptidase / glutathione hydrolase: ggt (BURPS668_0447), ggt (BURPS668_A1823), BURPS668_0731.
3-Aminopropiononitrile => gamma-Glutamyl-beta-aminopropiononitrile. 3-Aminopropiononitrile + L-Glutamate <=> gamma-Glutamyl-beta-aminopropiononitrile + H2O (R03971, EC 2.3.2.2). Catalysed by gamma-glutamyltranspeptidase / glutathione hydrolase: ggt, BURPS668_0731.
Dhurrin => (S)-4-Hydroxymandelonitrile. Dhurrin + H2O <=> (S)-4-Hydroxymandelonitrile + beta-D-Glucose (R10035, EC 3.2.1.21). Catalysed by beta-glucosidase: BURPS668_A2327, BURPS668_A2328.
Glycine <=> L-Serine. 5,10-Methylenetetrahydrofolate + Glycine + H2O <=> Tetrahydrofolate + L-Serine (R00945, EC 2.1.2.1). Catalysed by glycine hydroxymethyltransferase: glyA_2 (BURPS668_A0828), glyA_1 (BURPS668_3196).
Prunasin => Mandelonitrile. Prunasin + H2O <=> Mandelonitrile + D-Glucose (R02558, EC 3.2.1.21). Catalysed by beta-glucosidase: BURPS668_A2327, BURPS668_A2328.
Amygdalin => Prunasin. Prunasin + D-Glucose <=> Amygdalin + H2O (R02985, EC 3.2.1.21). Catalysed by beta-glucosidase: BURPS668_A2327, BURPS668_A2328.
Lotaustralin => (2R)-2-Hydroxy-2-methylbutanenitrile. Lotaustralin + H2O <=> (2R)-2-Hydroxy-2-methylbutanenitrile + beta-D-Glucose (R10039, EC 3.2.1.21). Catalysed by beta-glucosidase: BURPS668_A2327, BURPS668_A2328.
Linamarin => Acetone cyanohydrin. Linamarin + H2O <=> Acetone cyanohydrin + beta-D-Glucose (R10040, EC 3.2.1.21). Catalysed by beta-glucosidase: BURPS668_A2327, BURPS668_A2328.
